Pathway: Pinene, camphor and geraniol degradation - Mycobacterium intracellulare subsp. chimaera
KEGG pathway mchi00907
Organism: Mycobacterium intracellulare subsp. chimaera (Prokaryotes > Bacteria > Actinomycetota > Mycobacterium)
Genes are placed on KEGG's reference pathway by orthology. The organism may not use every step.
Class: Metabolism > Metabolism of terpenoids and polyketides

## Reactions
- 3-Hydroxy-3-(4-methylpent-3-en-1-yl)glutaryl-CoA => 7-Methyl-3-oxo-6-octenoyl-CoA. 3-Hydroxy-3-(4-methylpent-3-en-1-yl)glutaryl-CoA <=> 7-Methyl-3-oxo-6-octenoyl-CoA + Acetate (R08090, EC 4.1.3.4). Catalysed by hydroxymethylglutaryl-CoA lyase: AN480_20390.
- 7-Methyl-3-oxo-6-octenoyl-CoA => 5-Methylhex-4-enoyl-CoA. 7-Methyl-3-oxo-6-octenoyl-CoA + CoA <=> 5-Methylhex-4-enoyl-CoA + Acetyl-CoA (R08091, EC 2.3.1.16). Catalysed by acetyl-CoA acyltransferase: AN480_05025, AN480_18580, AN480_21285, AN480_06990, AN480_10865, AN480_04775.
- (2E)-5-Methylhexa-2,4-dienoyl-CoA => 3-Hydroxy-5-methylhex-4-enoyl-CoA. (2E)-5-Methylhexa-2,4-dienoyl-CoA + H2O <=> 3-Hydroxy-5-methylhex-4-enoyl-CoA (R08093, EC 4.2.1.17). Catalysed by enoyl-CoA hydratase: AN480_06590, AN480_08590, AN480_16445, AN480_19710; 3-hydroxyacyl-CoA dehydrogenase / enoyl-CoA hydratase / 3-hydroxybutyryl-CoA epimerase: AN480_05415.
- 3-Hydroxy-5-methylhex-4-enoyl-CoA => 5-Methyl-3-oxo-4-hexenoyl-CoA. 3-Hydroxy-5-methylhex-4-enoyl-CoA + NAD+ <=> 5-Methyl-3-oxo-4-hexenoyl-CoA + NADH + H+ (R08094, EC 1.1.1.35). Catalysed by 3-hydroxyacyl-CoA dehydrogenase / enoyl-CoA hydratase / 3-hydroxybutyryl-CoA epimerase: AN480_05415.
- 5-Methyl-3-oxo-4-hexenoyl-CoA => 3-Methylcrotonyl-CoA. 5-Methyl-3-oxo-4-hexenoyl-CoA + CoA <=> 3-Methylcrotonyl-CoA + Acetyl-CoA (R08095, EC 2.3.1.16). Catalysed by acetyl-CoA acyltransferase: AN480_05025, AN480_18580, AN480_21285, AN480_06990, AN480_10865, AN480_04775.
- cis-2-Methyl-5-isopropylhexa-2,5-dienoyl-CoA => 3-Hydroxy-2,6-dimethyl-5-methylene-heptanoyl-CoA. cis-2-Methyl-5-isopropylhexa-2,5-dienoyl-CoA + H2O <=> 3-Hydroxy-2,6-dimethyl-5-methylene-heptanoyl-CoA (R06411, EC 4.2.1.17). Catalysed by enoyl-CoA hydratase: AN480_06590, AN480_08590, AN480_16445, AN480_19710; 3-hydroxyacyl-CoA dehydrogenase / enoyl-CoA hydratase / 3-hydroxybutyryl-CoA epimerase: AN480_05415.
- trans-2-Methyl-5-isopropylhexa-2,5-dienoyl-CoA => 3-Hydroxy-2,6-dimethyl-5-methylene-heptanoyl-CoA. trans-2-Methyl-5-isopropylhexa-2,5-dienoyl-CoA + H2O <=> 3-Hydroxy-2,6-dimethyl-5-methylene-heptanoyl-CoA (R06412, EC 4.2.1.17). Catalysed by enoyl-CoA hydratase: AN480_06590, AN480_08590, AN480_16445, AN480_19710; 3-hydroxyacyl-CoA dehydrogenase / enoyl-CoA hydratase / 3-hydroxybutyryl-CoA epimerase: AN480_05415.
- Links (R)-(+)-Citronellal and Citronellate. (R)-(+)-Citronellal + NAD+ + H2O <=> Citronellate + NADH + H+ (R08087, EC 1.2.1.-). Catalysed by citronellol/citronellal dehydrogenase: AN480_21215, AN480_19920, AN480_04695.
- Links (S)-(-)-Citronellal and Citronellate. (S)-(-)-Citronellal + NAD+ + H2O <=> Citronellate + NADH + H+ (R08096, EC 1.2.1.-). Catalysed by citronellol/citronellal dehydrogenase: AN480_21215, AN480_19920, AN480_04695.
- Links beta-Citronellol and (R)-(+)-Citronellal. beta-Citronellol + NAD+ <=> (R)-(+)-Citronellal + NADH + H+ (R10125, EC 1.1.1.-). Catalysed by citronellol/citronellal dehydrogenase: AN480_21215, AN480_19920, AN480_04695.
- Links (-)-Citronellol and (S)-(-)-Citronellal. (-)-Citronellol + NAD+ <=> (S)-(-)-Citronellal + NADH + H+ (R10126, EC 1.1.1.-). Catalysed by citronellol/citronellal dehydrogenase: AN480_21215, AN480_19920, AN480_04695.
